Andres (Talon-Jost/SynCom): CMP-legionaminate biosynthesis I
Organism: an organism or community that the file does not name
3 reactions and 2 genes.

- L-Glutamine + D-fructose-6-phosphate <-> L-Glutamate + D-Glucosamine phosphate in the cytosol. L-glutamine:D-fructose-6-phosphate isomerase (deaminating) (EC 2.6.1.16, 5.3.1.19), encoded by gnl_DSMZ_unitig_0_quiver_consensus_7073617_7071788.
- L-Glutamine + 6-O-phosphonato-beta-D-fructofuranose <-> L-Glutamate + D-Glucosamine phosphate in the cytosol. L-glutamine:D-fructose-6-phosphate isomerase (deaminating) (EC 2.6.1.16, 5.3.1.19), encoded by gnl_DSMZ_unitig_0_quiver_consensus_7073617_7071788.
- D-Glucosamine1-phosphate <-> D-Glucosamine phosphate in the cytosol. D-Glucosamine 1-phosphate 1,6-phosphomutase (EC 5.4.2.10), encoded by gnl_DSMZ_unitig_0_quiver_consensus_937255_938589.